Path2Models BMID000000142257: Polyketide sugar unit biosynthesis
Organism: Alteromonas macleodii AltDE1
4 reactions and 4 genes.
The model assigns no subsystems; reactions are grouped by the KEGG pathway of their KEGG reaction, so a group may be only a fragment of its pathway. Arrows are two-way because the pipeline did not curate directions.

1. dTDP-6-deoxy-L-talose:NADP+ 4-oxidoreductase (MNXR19172_i), EC 1.1.1.133, 1.1.1.134
   H(+) + dTDP-4-dehydro-6-deoxy-L-mannose(2-) + NADPH <-> NADP(+) + dTDP-6-deoxy-beta-L-mannose  (intracellular)
   Genes: amad1_17650

2. dTDP-4-dehydro-6-deoxy-D-glucose 3,5-epimerase (MNXR20325_i), EC 5.1.3.13
   dTDP-4-dehydro-6-deoxy-L-mannose(2-) <-> dTDP-4-dehydro-6-deoxy-alpha-D-glucose  (intracellular)
   Genes: amad1_17655

3. dTDPglucose 4,6-hydro-lyase (MNXR5009_i), EC 4.2.1.46
   H2O + dTDP-4-dehydro-6-deoxy-alpha-D-glucose <-> dTDP-alpha-D-glucose  (intracellular)
   Genes: amad1_17645

4. dTTP:alpha-D-glucose-1-phosphate thymidylyltransferase (MNXR31449_i), EC 2.7.7.24, 2.7.7.33
   H(+) + diphosphate(3-) + dTDP-alpha-D-glucose <-> H(+) + dTTP(3-) + alpha-D-glucose 1-phosphate(2-)  (intracellular)
   Genes: amad1_17660